Path2Models BMID000000141831: Starch and sucrose metabolism
Organism: Saccharophagus degradans (strain 2-40 / ATCC 43961 / DSM 17024)
29 reactions and 47 genes.
The model assigns no subsystems; reactions are grouped by the KEGG pathway of their KEGG reaction, so a group may be only a fragment of its pathway. Arrows are two-way because the pipeline did not curate directions.

1. alpha-D-Glucose 6-phosphate ketol-isomerase (MNXR35757_i), EC 5.3.1.9
   beta-D-fructofuranose 6-phosphate(2-) <-> alpha-D-glucose 6-phosphate(2-)  (intracellular)
   Genes: pgi or MetaCyc_GI2M_1017_MONOMER

2. alpha-D-Glucose 1-phosphate 1,6-phosphomutase (MNXR34277_i), EC 5.4.2.10, 5.4.2.2, 5.4.2.5, 5.4.2.6, 5.4.2.8
   alpha-D-glucose 6-phosphate(2-) <-> alpha-D-glucose 1-phosphate(2-)  (intracellular)
   Genes: pgm or SDE_RS19205 or MetaCyc_GI2M_1239_MONOMER or MetaCyc_GI2M_1272_MONOMER

3. UTP:alpha-D-glucose-1-phosphate uridylyltransferase (MNXR37123_i), EC 2.7.7.9
   H(+) + diphosphate(3-) + UDP-D-glucose(2-) <-> H(+) + UTP (3-) + alpha-D-glucose 1-phosphate(2-)  (intracellular)
   Genes: galU or MetaCyc_GI2M_1011_MONOMER

4. UDP-glucose glucophosphohydrolase (MNXR39729_i), EC 3.6.1.45, 3.6.1.8, 3.6.1.9
   H2O + UDP-D-glucose(2-) <-> 2 H(+) + UMP(2-) + alpha-D-glucose 1-phosphate(2-)  (intracellular)
   Genes: mazG

5. ATP:alpha-D-glucose-1-phosphate adenylyltransferase (MNXR33815_i), EC 2.7.7.27
   H(+) + ATP + alpha-D-glucose 1-phosphate(2-) <-> diphosphate(3-) + ADP-D-glucose  (intracellular)
   Genes: glgC or MetaCyc_GI2M_968_MONOMER or MetaCyc_GI2M_1001_MONOMER

6. ADP-glucose:1,4-alpha-D-glucan 4-alpha-D-glucosyltransferase (MNXR59368_i), EC 2.4.1.21
   linear maltodextrin + ADP <-> ADP-D-glucose + linear maltodextrin  (intracellular)
   Genes: SDE_RS05215

7. 1,4-alpha-D-Glucan:1,4-alpha-D-glucan 6-alpha-D-(1,4-alpha-D-glucano)-transferase (MNXR59322_i), EC 2.4.1.18
   linear maltodextrin <-> starch  (intracellular)
   Genes: glgB

8. 1,4-alpha-D-Glucan glucanohydrolase (MNXR14946_i), EC 3.2.1.1
   starch <-> starch + H2O  (intracellular)
   Genes: SDE_RS03045 or SDE_RS03085 or SDE_RS15355

9. 1,4-alpha-D-Glucan glucohydrolase (MNXR14893_i), EC 3.2.1.10, 3.2.1.3
   starch + H2O <-> starch + alpha-D-glucose  (intracellular)
   Genes: SDE_RS03220

10. 1,4-alpha-D-Glucan:orthophosphate alpha-D-glucosyltransferase (MNXR59323_i), EC 2.4.1.1
   linear maltodextrin + alpha-D-glucose 1-phosphate(2-) <-> starch + phosphate  (intracellular)
   Genes: SDE_RS05205

11. R09995 (MNXR61295_i)
   alpha,alpha-trehalose <-> starch  (intracellular)
   Genes: glgX

12. ATP:alpha-D-glucose 6-phosphotransferase (MNXR14890_i), EC 2.7.1.1, 2.7.1.2
   H(+) + alpha-D-glucose 6-phosphate(2-) + ADP <-> ATP + alpha-D-glucose  (intracellular)
   Genes: glk

13. sucrose alpha-glucohydrolase (MNXR11052_i), EC 3.2.1.20, 3.2.1.21, 3.2.1.22, 3.2.1.26, 3.2.1.48
   sucrose + H2O <-> beta-D-fructofuranose + alpha-D-glucose  (intracellular)
   Genes: SDE_RS03170 or SDE_RS03225 or SDE_RS12365

14. D-Glucoside glucohydrolase (MNXR59493_i), EC 3.2.1.21
   H2O + D-glucoside <-> a primary alcohol + alpha-D-glucose  (intracellular)
   Genes: SDE_RS01300 or SDE_RS07300 or SDE_RS07785 or SDE_RS13060 or SDE_RS13995 or SDE_RS18825

15. beta-D-glucuronoside glucuronosohydrolase (MNXR59258_i), EC 3.2.1.31
   acceptor beta-D-glucuronoside + H2O <-> D-glucopyranuronate + a primary alcohol  (intracellular)
   Genes: SDE_RS13780

16. maltose glucohydrolase (MNXR14508_i), EC 3.2.1.20
   maltose + H2O <-> 2 alpha-D-glucose  (intracellular)
   Genes: SDE_RS03170 or SDE_RS03225 or SDE_RS12365 or malQ

17. alpha-D-Glucose 6-phosphate phosphohydrolase (MNXR14892_i), EC 3.1.3.9
   H2O + alpha-D-glucose 6-phosphate(2-) <-> phosphate + alpha-D-glucose  (intracellular)
   Genes: glk

18. ATP:D-fructose 6-phosphotransferase (MNXR35952_i), EC 2.7.1.1, 2.7.1.4
   H(+) + ADP + beta-D-fructofuranose 6-phosphate(2-) <-> beta-D-fructofuranose + ATP  (intracellular)
   Genes: SDE_RS13820

19. sucrose:phosphate alpha-D-glucosyltransferase (MNXR34806_i), EC 2.4.1.7
   sucrose + phosphate <-> beta-D-fructofuranose + alpha-D-glucose 1-phosphate(2-)  (intracellular)
   Genes: SDE_RS16800 or MetaCyc_GI2M_3258_MONOMER

20. 1,4-alpha-D-Glucan:1,4-alpha-D-glucan 4-alpha-D-glycosyltransferase (MNXR59801_i), EC 2.4.1.25
   maltose <-> D-glucopyranose + linear maltodextrin  (intracellular)
   Genes: malQ or SDE_RS03170 or SDE_RS03225 or SDE_RS12365

21. 1,3-beta-D-Glucan glucanohydrolase (MNXR14570_i), EC 3.2.1.39
   H2O + 1,3-beta-D-Glucan <-> 1,3-beta-D-Glucan + D-glucopyranose  (intracellular)
   Genes: SDE_RS22890

22. UDP-glucose:NAD+ 6-oxidoreductase (MNXR24865_i), EC 1.1.1.22
   H2O + UDP-D-glucose(2-) + 2 NAD(+) <-> 3 H(+) + 2 NADH(2-) + UDP-alpha-D-glucuronate(3-)  (intracellular)
   Genes: SDE_RS11095

23. UDP-glucuronate 4-epimerase (MNXR5459_i), EC 5.1.3.6
   UDP-alpha-D-galacturonate <-> UDP-alpha-D-glucuronate(3-)  (intracellular)
   Genes: SDE_RS03310

24. Pectin pectylhydrolase (MNXR35715_i), EC 3.1.1.11
   H2O + a pectin <-> methanol + Pectate  (intracellular)
   Genes: SDE_RS04985

25. beta-D-Glucose 1-phosphate 1,6-phosphomutase (MNXR6562_i), EC 5.4.2.6
   beta-D-glucose 1-phosphate(2-) <-> beta-D-glucose 6-phosphate(2-)  (intracellular)

26. 1,4-beta-D-Glucan glucohydrolase (MNXR35780_i), EC 3.2.1.21
   H2O + Cellulose <-> beta-D-glucose + Cellulose  (intracellular)
   Genes: SDE_RS01300 or SDE_RS07300 or SDE_RS07785 or SDE_RS13060 or SDE_RS13995 or SDE_RS18825

27. cellobiose glucohydrolase (MNXR14507_i), EC 3.2.1.21
   H2O + cellobiose <-> 2 beta-D-glucose  (intracellular)
   Genes: SDE_RS01300 or SDE_RS07300 or SDE_RS07785 or SDE_RS13060 or SDE_RS13995 or SDE_RS18825

28. 1,4-(1,3;1,4)-beta-D-Glucan 4-glucanohydrolase (MNXR35779_i), EC 3.2.1.4, 3.2.1.91
   H2O + Cellulose <-> cellobiose + Cellulose  (intracellular)
   Genes: SDE_RS03405 or SDE_RS23085 or SDE_RS13045 or SDE_RS21390 or SDE_RS21480 or SDE_RS21555 or SDE_RS16940

29. D-xylose xylohydrolase (MNXR14817_i), EC 3.2.1.37
   H2O + 1,4-beta-D-Xylan <-> D-xylose + 1,4-beta-D-Xylan  (intracellular)
   Genes: SDE_RS08665